Path2Models BMID000000142704: Biotin metabolism
Organism: Streptococcus suis (strain GZ1)
6 reactions and 4 genes.
The model assigns no subsystems; reactions are grouped by the KEGG pathway of their KEGG reaction, so a group may be only a fragment of its pathway. Arrows are two-way because the pipeline did not curate directions.

1. Biotinyl-5'-AMP:apo-[carboxylase] ligase (AMP-forming), EC 6.3.4.10, 6.3.4.11, 6.3.4.15, 6.3.4.9
   H(+) + AMP + Holo-[carboxylase] <=> biotinyl-5'-AMP + Apo-[carboxylase]  (intracellular)
   Genes: SSGZ1_1457

2. biotin:CoA ligase (AMP-forming), EC 6.2.1.11, 6.3.4.10, 6.3.4.11, 6.3.4.15, 6.3.4.9
   H(+) + ATP + biotin <=> diphosphate(3-) + biotinyl-5'-AMP  (intracellular)
   Genes: SSGZ1_1457

3. 3-hydroxyglutaryl-[acp]-methyl-ester:NADP+ oxidoreductase, EC 1.1.1.100
   H(+) + NADPH + 3-Ketoglutaryl-[acp] methyl ester <=> NADP(+) + 3-Hydroxyglutaryl-[acp] methyl ester  (intracellular)
   Genes: SSGZ1_1418 or SSGZ1_1623

4. 3-hydroxypimeloyl-[acp]-methyl-ester:NADP+ oxidoreductase, EC 1.1.1.100
   H(+) + NADPH + 3-Ketopimeloyl-[acp] methyl ester <=> NADP(+) + 3-Hydroxypimeloyl-[acp] methyl ester  (intracellular)
   Genes: SSGZ1_1418 or SSGZ1_1623

5. glutaryl-[acp]-methyl-ester:malonyl-[acyl-carrier protein] C-acyltransferase (decarboxylating), EC 2.3.1.179, 2.3.1.41
   CO(2) + holo-[acyl-carrier protein] + 3-Ketopimeloyl-[acp] methyl ester <=> carboxyacetyl-[acyl-carrier protein] + Glutaryl-[acp] methyl ester  (intracellular)
   Genes: SSGZ1_1622

6. malonyl-[acyl-carrier protein]-methyl-ester:malonyl-[acyl-carrier protein] C-acyltransferase, EC 2.3.1.179, 2.3.1.41
   CO(2) + holo-[acyl-carrier protein] + 3-Ketoglutaryl-[acp] methyl ester <=> carboxyacetyl-[acyl-carrier protein] + Malonyl-[acp] methyl ester  (intracellular)
   Genes: SSGZ1_1622

Genes: SSGZ1_1457, SSGZ1_1418, SSGZ1_1623, SSGZ1_1622